# Cationic antimicrobial peptide (CAMP) resistance - Listeria monocytogenes J1-220 (serotype 4b)
KEGG pathway lmoz01503
Organism: Listeria monocytogenes J1-220 (serotype 4b) (Prokaryotes > Bacteria > Bacilli > Listeria)
The steps and any description are KEGG's general ones. This genome's genes are matched to them by orthology.
Only part of this genome's gene assignments is listed here.
Class: Human Diseases > Drug resistance: antimicrobial

[Interactions and regulation (reference wiring, genes placed by orthology)]
dltD binds dltB.
dltC binds D-Alanine.

[Genes]
LM1816_04247: N-acetylmuramoyl-L-alanine amidase [K01448; EC 3.5.1.28]
LM1816_06520: SH3 domain-containing protein [K01448; EC 3.5.1.28]
dltA (LM1816_16250): D-alanine--poly(phosphoribitol) ligase subunit DltA [K03367; EC 6.1.1.13]
dltB (LM1816_14337): membrane protein involved in D-alanine export [K03739]
dltD (LM1816_16255): D-alanine transfer protein [K03740]
LM1816_09205: PDZ domain-containing protein [K04771; EC 3.4.21.107]
dltC (LM1816_14332): D-alanine--poly(phosphoribitol) ligase subunit DltC [K14188; EC 6.1.1.13]
mprF (LM1816_07057): bifunctional lysylphosphatidylglycerol flippase/synthetase MprF [K14205; EC 2.3.2.3]
